AGORA2 Streptococcus infantis X: Reactions with no subsystem
Organism: Streptococcus infantis X
12 reactions and 11 genes.

1. ATP synthase (four protons for one ATP), EC 3.6.3.14
   ADP [cytosol] + 4 proton [extracellular space] + hydrogenphosphate [cytosol] => ATP [cytosol] + Water [cytosol] + 3 proton [cytosol]
   Genes: HMPREF1124_RS08470 and HMPREF1124_RS08490 and unknown gene and HMPREF1124_RS08485 and unknown genes and HMPREF1124_RS08475 and unknown gene and HMPREF1124_RS08480
   MetaNetX MNXR81785

2. Fe2 NAD oxidoreductase
   2 Fe2+ + proton + Nicotinamide adenine dinucleotide <=> 2 Fe3+ + Nicotinamide adenine dinucleotide - reduced  (cytosol)
   Genes: HMPREF1124_RS04880
   MetaNetX MNXR7459

3. bio1
   0.0079397 10-Formyltetrahydrofolate + 0.0079397 2-Demethylmenaquinone 8 + 0.0079397 5-Methyltetrahydrofolate + 0.0079397 acyl carrier protein + 0.0018061 Peptidoglycan polymer (n subunits) + 0.0079397 Adenosylcobalamin + 0.0018061 Anteisoheptadecanoyllipoteichoic acid (n=24), linked, unsubstituted + 0.0018061 Anteisoheptadecanoyllipoteichoic acid (n=24), linked, N-acetyl-D-glucosamine + 0.0018061 Anteisoheptadecanoyllipoteichoic acid (n=24), linked, D-alanine substituted + 0.0018061 Anteisoheptadecanoyllipoteichoic acid (n=24), linked, glucose substituted + 0.26756 L-alanine + 0.0079397 S-Adenosyl-L-methionine + 0.1934 L-arginine + 0.14833 L-asparagine + 0.14833 L-aspartate + 41.2914 ATP + 0.0079397 calcium(2+) + 0.0079397 Chloride + 0.0085871 cardiolipin (tetraoctadecanoyl, n-C18:0) + 0.0085871 cardiolipin (14-methyl-hexadecanoyl, anteiso-C17) + 0.0085871 cardiolipin (15-methyl-hexadecanoyl, iso-C17) + 0.0079397 Coenzyme A + 0.0079397 Co2+ + 0.026124 CTP + 0.0079397 Cu2+ + 0.056954 L-cysteine + 0.016233 dATP + 0.010643 dCTP + 0.010643 dGTP + DNA replication + 0.016233 dTTP + 0.0079397 Flavin adenine dinucleotide oxidized + 0.0079397 Fe2+ + 0.0079397 Fe3+ + 0.261 L-glutamine + 0.261 L-glutamate + 0.40933 Glycine + 0.0018061 glycerol teichoic acid (n=45), linked, unsubstituted + 0.0018061 glycerol teichoic acid (n=45), linked, D-ala substituted + 0.0018061 glycerol teichoic acid (n=45), linked, glucose substituted + 0.0079397 Reduced glutathione + 0.042403 GTP + 41.257 proton + 0.081948 L-histidine + 0.0018061 Isoheptadecanoyllipoteichoic acid (n=24), linked, unsubstituted + 0.0018061 Isoheptadecanoyllipoteichoic acid (n=24), linked, N-acetyl-D-glucosamine + 0.0018061 Isoheptadecanoyllipoteichoic acid (n=24), linked, D-alanine substituted + 0.0018061 Isoheptadecanoyllipoteichoic acid (n=24), linked, glucose substituted + 0.27043 L-isoleucine + 0.0079397 potassium + 0.34746 L-leucine + 0.3237 L-lysine + 0.1135 L-methionine + 0.0079397 magnesium + 0.0079397 Mn2+ + 0.0079397 Menaquinone 8 + 0.0079397 Nicotinamide adenine dinucleotide + 0.0079397 Nicotinamide adenine dinucleotide phosphate + 0.0085871 phosphatidylethanolamine (dioctadecanoyl, n-C18:0) + 0.0085871 Phosphatidylethanolamine (14-methyl-hexadecanoyl, anteiso-C17) + 0.0085871 Phosphatidylethanolamine (15-methyl-hexadecanoyl, iso-C17) + 0.0085871 Phosphatidylglycerol (dioctadecanoyl, n-C18:0) + 0.0085871 Phosphatidylglycerol (14-methyl-hexadecanoyl, anteiso-C17) + 0.0085871 Phosphatidylglycerol (15-methyl-hexadecanoyl, iso-C17) + 0.17619 L-phenylalanine + 0.0079397 Protoheme + 0.16103 L-proline + Protein biosynthesis + 0.0079397 Putrescine + 0.0079397 Pyridoxal 5-phosphate + 0.0079397 Ubiquinone-8 + 0.0079397 Riboflavin + RNA transcription + 0.21675 L-serine + 0.0079397 Siroheme + 0.0079397 sulfate + 0.0079397 Spermidine + 0.0018061 Stearoyllipoteichoic acid (n=24), linked, unsubstituted + 0.0018061 Stearoyllipoteichoic acid (n=24), linked, N-acetyl-D-glucosamine + 0.0018061 Stearoyllipoteichoic acid (n=24), linked, D-alanine substituted + 0.0018061 Stearoyllipoteichoic acid (n=24), linked, glucose substituted + 0.0018061 minor teichoic acid (acetylgalactosamine glucose phosphate, n=30) + 0.0079397 5,6,7,8-Tetrahydrofolate + 0.0079397 Thiamine diphosphate + 0.18684 L-threonine + 0.054496 L-tryptophan + 0.11104 L-tyrosine + 0.0018061 Undecaprenyl diphosphate + 0.028225 UTP + 0.30772 L-valine + 0.0079397 Zinc => 0.0072242 Peptidoglycan polymer (n-1 subunits) + 41.257 ADP + 0.0079397 apoprotein + Produced biomass + 0.0079397 Cobinamide + 0.0079397 5,6-Dimethylbenzimidazole + 45.354 Water + 41.2491 hydrogenphosphate + 0.1849 Diphosphate  (cytosol)

4. flavin reductase (NAD), EC 1.5.1.36, 1.5.1.41
   proton + Nicotinamide adenine dinucleotide - reduced + Riboflavin => Nicotinamide adenine dinucleotide + Reduced riboflavin  (cytosol)
   Genes: HMPREF1124_RS08040
   MetaNetX MNXR82867

5. ferredoxin oxidoreductase, EC 1.18.1.2
   Reduced ferredoxin + Nicotinamide adenine dinucleotide phosphate <=> Oxidized ferredoxin + proton + Nicotinamide adenine dinucleotide phosphate - reduced  (cytosol)
   Genes: WP_006152323.1
   MetaNetX MNXR2293

6. NADH dehydrogenase (menaquinone-8 & 0 protons), EC 1.6.5.3
   proton + Menaquinone 8 + Nicotinamide adenine dinucleotide - reduced => Menaquinol 8 + Nicotinamide adenine dinucleotide  (cytosol)
   Genes: WP_006148959.1
   MetaNetX MNXR83428

7. NADH dehydrogenase (ubiquinone-8 ), EC 1.6.5.3
   proton + Nicotinamide adenine dinucleotide - reduced + Ubiquinone-8 => Nicotinamide adenine dinucleotide + Ubiquinol-8  (cytosol)
   Genes: WP_006148959.1
   MetaNetX MNXR83430

8. NADH dehydrogenase (ubiquinone-8 & 3.5 protons), EC 1.6.5.3
   4.5 proton [cytosol] + Nicotinamide adenine dinucleotide - reduced [cytosol] + Ubiquinone-8 [cytosol] => 3.5 proton [extracellular space] + Nicotinamide adenine dinucleotide [cytosol] + Ubiquinol-8 [cytosol]
   Genes: WP_006151987.1
   MetaNetX MNXR83431

9. NADH dehydrogenase (menaquinone-8 & 2 protons), EC 1.6.5.3
   3 proton [cytosol] + Menaquinone 8 [cytosol] + Nicotinamide adenine dinucleotide - reduced [cytosol] => 2 proton [extracellular space] + Menaquinol 8 [cytosol] + Nicotinamide adenine dinucleotide [cytosol]
   Genes: WP_006151987.1
   MetaNetX MNXR69516

10. NADH dehydrogenase (demethylmenaquinone-8 & 2.8 protons), EC 1.6.5.3
   2-Demethylmenaquinone 8 [cytosol] + 3.8 proton [cytosol] + Nicotinamide adenine dinucleotide - reduced [cytosol] => 2-Demethylmenaquinol 8 [cytosol] + 2.8 proton [extracellular space] + Nicotinamide adenine dinucleotide [cytosol]
   Genes: WP_006151987.1
   MetaNetX MNXR69517

11. NADH dehydrogenase (demethylmenaquinone-8 & 0 protons), EC 1.6.5.3
   2-Demethylmenaquinone 8 + proton + Nicotinamide adenine dinucleotide - reduced => 2-Demethylmenaquinol 8 + Nicotinamide adenine dinucleotide  (cytosol)
   Genes: WP_006148959.1
   MetaNetX MNXR26765

12. sn-glycerol 3-phosphate:quinone oxidoreductase
   Glycerol 3-phosphate + Chinone <=> Dihydroxyacetone phosphate + Hydroquinone  (cytosol)
   Genes: WP_006152884.1